Amino sugar and nucleotide sugar metabolism in Pediococcus pentosaceus (strain ATCC 25745 / 183-1w)
Subsystem of Path2Models BMID000000140538, a genome-scale metabolic model of Pediococcus pentosaceus (strain ATCC 25745 / 183-1w). It holds 33 reactions and 50 genes.
The model assigns no subsystems; reactions are grouped by the KEGG pathway of their KEGG reaction, so a group may be only a fragment of its pathway. Arrows are two-way because the pipeline did not curate directions.

reaction | equation | compartment | EC | gene rule | PMID
UDP-glucose 4-epimerase | UDP-D-glucose(2-) ⇌ UDP-alpha-D-galactose | intracellular | 5.1.3.2 | galE [PEPE_0207] or galE [PEPE_1475] or MetaCyc_GI4Y_207_MONOMER or MetaCyc_GI4Y_1475_MONOMER | -
UDP-glucose:alpha-D-galactose-1-phosphate uridylyltransferase | alpha-D-galactose 1-phosphate(2-) + UDP-D-glucose(2-) ⇌ alpha-D-glucose 1-phosphate(2-) + UDP-alpha-D-galactose | intracellular | 2.7.7.12 | PEPE_RS01030 [PEPE_0208] or MetaCyc_GI4Y_208_MONOMER | -
alpha-D-Glucose 1-phosphate 1,6-phosphomutase | alpha-D-glucose 6-phosphate(2-) ⇌ alpha-D-glucose 1-phosphate(2-) | intracellular | 5.4.2.10, 5.4.2.2, 5.4.2.5, 5.4.2.6, 5.4.2.8 | PEPE_RS02200 [PEPE_0446] or MetaCyc_GI4Y_446_MONOMER | -
UTP:alpha-D-glucose-1-phosphate uridylyltransferase | H(+) + diphosphate(3-) + UDP-D-glucose(2-) ⇌ H(+) + UTP (3-) + alpha-D-glucose 1-phosphate(2-) | intracellular | 2.7.7.9 | galU [PEPE_0444] or MetaCyc_GI4Y_444_MONOMER | -
UTP:N-acetyl-alpha-D-glucosamine-1-phosphate uridylyltransferase | H(+) + diphosphate(3-) + UDP-N-acetyl-alpha-D-glucosamine(2-) ⇌ H(+) + UTP (3-) + N-acetyl-alpha-D-glucosamine 1-phosphate(2-) | intracellular | 2.7.7.23 | glmU [PEPE_0293] or MetaCyc_GI4Y_293_MONOMER | -
Acetyl-CoA:D-glucosamine-1-phosphate N-acetyltransferase | H(+) + CoA + N-acetyl-alpha-D-glucosamine 1-phosphate(2-) ⇌ acetyl-CoA(4-) + alpha-D-glucosamine 1-phosphate(1-) | intracellular | 2.3.1.157 | glmU [PEPE_0293] or MetaCyc_GI4Y_293_MONOMER | -
acetyl-CoA:D-glucosamine-6-phosphate N-acetyltransferase | H(+) + CoA + N-acetyl-D-glucosamine 6-phosphate ⇌ acetyl-CoA(4-) + 2-ammonio-2-deoxy-D-glucopyranose 6-phosphate(1-) | intracellular | 2.3.1.4 | nagA [PEPE_1528] or nagA [PEPE_1754] | -
D-glucosamine-6-phosphate aminohydrolase (ketol isomerizing) | H2O + 2-ammonio-2-deoxy-D-glucopyranose 6-phosphate(1-) ⇌ NH4(+) + beta-D-fructofuranose 6-phosphate(2-) | intracellular | 3.5.99.6 | nagB [PEPE_0335] or MetaCyc_GI4Y_335_MONOMER | -
alpha-D-Glucose 6-phosphate ketol-isomerase | beta-D-fructofuranose 6-phosphate(2-) ⇌ alpha-D-glucose 6-phosphate(2-) | intracellular | 5.3.1.9 | PEPE_RS06545 [PEPE_1350] or MetaCyc_GI4Y_1350_MONOMER | -
Protein-N(pai)-phosphohistidine:sugar N(pai)-phosphotransferase | 2 H(+) + alpha-D-glucose 6-phosphate(2-) + Protein histidine ⇌ D-glucopyranose + Protein N(pi)-phospho-L-histidine | intracellular | 2.7.1.69 | PEPE_RS00385 [PEPE_0077] | -
Protein-N(pai)-phosphohistidine:sugar N(pai)-phosphotransferase | 2 H(+) + D-mannopyranose 6-phosphate(2-) + Protein histidine ⇌ D-mannopyranose + Protein N(pi)-phospho-L-histidine | intracellular | 2.7.1.69 | PEPE_RS00870 [PEPE_0178] or PEPE_RS00975 [PEPE_0197] or PEPE_RS00980 [PEPE_0198] or PEPE_RS07355 [PEPE_1516] or PEPE_RS07360 [PEPE_1517] or PEPE_RS07365 [PEPE_1518] or PEPE_RS08540 [PEPE_1757] or PEPE_RS08545 [PEPE_1758] or PEPE_RS08550 [PEPE_1759] or PEPE_RS08560 [PEPE_1761] | -
Protein-N(pai)-phosphohistidine:sugar N(pai)-phosphotransferase | 2 H(+) + N-acetyl-beta-muramate 6-phosphate + Protein histidine ⇌ N-acetylmuramate + Protein N(pi)-phospho-L-histidine | intracellular | 2.7.1.69 | PEPE_RS00385 [PEPE_0077] | -
Protein-N(pai)-phosphohistidine:sugar N(pai)-phosphotransferase | 2 H(+) + N-acetyl-D-glucosamine 6-phosphate + Protein histidine ⇌ N-acetyl-D-glucosamine + Protein N(pi)-phospho-L-histidine | intracellular | 2.7.1.69 | nagE [PEPE_1816] | -
ATP:D-mannose 6-phosphotransferase | H(+) + D-mannopyranose 6-phosphate(2-) + ADP ⇌ D-mannopyranose + ATP | intracellular | 2.7.1.1, 2.7.1.7 | PEPE_RS00870 [PEPE_0178] or PEPE_RS00975 [PEPE_0197] or PEPE_RS00980 [PEPE_0198] or PEPE_RS07355 [PEPE_1516] or PEPE_RS07360 [PEPE_1517] or PEPE_RS07365 [PEPE_1518] or PEPE_RS08540 [PEPE_1757] or PEPE_RS08545 [PEPE_1758] or PEPE_RS08550 [PEPE_1759] or PEPE_RS08560 [PEPE_1761] | -
ATP:alpha-D-glucose 6-phosphotransferase | H(+) + alpha-D-glucose 6-phosphate(2-) + ADP ⇌ ATP + alpha-D-glucose | intracellular | 2.7.1.1, 2.7.1.2 | PEPE_RS03585 [PEPE_0732] | -
Polyphosphate:D-glucose 6-phosphotransferase | an oligophosphate + alpha-D-glucose ⇌ an oligophosphate + alpha-D-glucose 6-phosphate(2-) | intracellular | 2.7.1.63 | PEPE_RS03585 [PEPE_0732] | -
ATP:D-fructose 6-phosphotransferase | H(+) + ADP + beta-D-fructofuranose 6-phosphate(2-) ⇌ beta-D-fructofuranose + ATP | intracellular | 2.7.1.1, 2.7.1.4 | PEPE_RS02530 [PEPE_0516] or scrK [PEPE_1442] or MetaCyc_GI4Y_516_MONOMER | -
D-mannose-6-phosphate aldose-ketose-isomerase | beta-D-fructofuranose 6-phosphate(2-) ⇌ D-mannopyranose 6-phosphate(2-) | intracellular | 5.3.1.8 | manA [PEPE_1334] or MetaCyc_GI4Y_1334_MONOMER | -
D-mannose 6-phosphate 1,6-phosphomutase | alpha-D-mannose 1-phosphate(2-) ⇌ D-mannopyranose 6-phosphate(2-) | intracellular | 5.4.2.8 | MetaCyc_GI4Y_477_MONOMER | -
L-glutamine:D-fructose-6-phosphate isomerase (deaminating) | L-glutamine zwitterion + beta-D-fructofuranose 6-phosphate(2-) ⇌ 2-ammonio-2-deoxy-D-glucopyranose 6-phosphate(1-) + L-glutamate | intracellular | 2.6.1.16 | nagB [PEPE_0335] or MetaCyc_GI4Y_478_MONOMER | -
N-Acetyl-D-glucosamine-6-phosphate amidohydrolase | H2O + N-acetyl-D-glucosamine 6-phosphate ⇌ acetate + 2-ammonio-2-deoxy-D-glucopyranose 6-phosphate(1-) | intracellular | 3.5.1.25 | nagA [PEPE_1528] or nagA [PEPE_1754] or MetaCyc_GI4Y_1528_MONOMER or MetaCyc_GI4Y_1754_MONOMER | -
D-Glucosamine 1-phosphate 1,6-phosphomutase | alpha-D-glucosamine 1-phosphate(1-) ⇌ 2-ammonio-2-deoxy-D-glucopyranose 6-phosphate(1-) | intracellular | 5.4.2.10, 5.4.2.2 | glmM [PEPE_0477] or MetaCyc_GI4Y_477_MONOMER | -
UTP:alpha-D-galactose-1-phosphate uridylyltransferase | H(+) + diphosphate(3-) + UDP-alpha-D-galactose ⇌ H(+) + UTP (3-) + alpha-D-galactose 1-phosphate(2-) | intracellular | 2.7.7.10 | PEPE_RS01030 [PEPE_0208] | -
ATP:D-galactose 1-phosphotransferase | H(+) + alpha-D-galactose 1-phosphate(2-) + ADP ⇌ ATP + D-galactopyranose | intracellular | 2.7.1.6 | PEPE_RS01020 [PEPE_0206] | -
UDP-N-acetyl-D-glucosamine 2-epimerase | H2O + UDP-N-acetyl-alpha-D-glucosamine(2-) ⇌ H(+) + UDP + N-acetyl-alpha-D-mannosamine | intracellular | 3.2.1.-, 3.2.1.183, 5.1.3.14 | wecB [PEPE_0597] | -
ATP:N-acyl-D-mannosamine 6-phosphotransferase | H(+) + N-acetyl-D-mannosamine-6-phosphate + ADP ⇌ ATP + N-acetyl-alpha-D-mannosamine | intracellular | 2.7.1.59, 2.7.1.60 | - | -
UDP-N-acetyl-D-glucosamine 2-epimerase | UDP-N-acetyl-alpha-D-glucosamine(2-) ⇌ UDP-N-acetyl-alpha-D-mannosamine | intracellular | 5.1.3.14 | wecB [PEPE_0597] or MetaCyc_GI4Y_597_MONOMER | -
Phosphoenolpyruvate:UDP-N-acetyl-D-glucosamine 1-carboxyvinyl-transferase | UDP-N-acetyl-alpha-D-glucosamine(2-) + phosphoenolpyruvate ⇌ UDP-N-acetyl-3-O-(1-carboxylatovinyl)-alpha-D-glucosamine + phosphate | intracellular | 2.5.1.7 | murA [PEPE_1570] or MetaCyc_GI4Y_1570_MONOMER | -
UDP-N-acetylmuramate:NADP+ oxidoreductase | H(+) + NADH(2-) + UDP-N-acetyl-3-O-(1-carboxylatovinyl)-alpha-D-glucosamine ⇌ UDP-N-acetyl-alpha-D-muramate + NAD(+) | intracellular | 1.1.1.158 | murB [PEPE_0474] | -
UDP-N-acetylmuramate:NADP+ oxidoreductase | H(+) + UDP-N-acetyl-3-O-(1-carboxylatovinyl)-alpha-D-glucosamine + NADPH ⇌ NADP(+) + UDP-N-acetyl-alpha-D-muramate | intracellular | 1.1.1.158 | murB [PEPE_0474] or MetaCyc_GI4Y_474_MONOMER | -
N-Acetyl-D-glucosamine 6-phosphate 2-epimerase | N-acetyl-D-glucosamine 6-phosphate ⇌ N-acetyl-D-mannosamine-6-phosphate | intracellular | 5.1.3.9 | PEPE_RS00740 [PEPE_0152] or MetaCyc_GI4Y_152_MONOMER | -
N-acetylmuramate 6-phosphate hydro-lyase (N-acetyl-D-glucosamine 6-phosphate forming) | (R)-lactate + N-acetyl-D-glucosamine 6-phosphate ⇌ N-acetyl-beta-muramate 6-phosphate + H2O | intracellular | 4.2.1.126 | murQ [PEPE_1043] or MetaCyc_GI4Y_1043_MONOMER | -
GTP:alpha-D-mannose-1-phosphate guanylyltransferase | H(+) + GTP + alpha-D-mannose 1-phosphate(2-) ⇌ diphosphate(3-) + GDP-alpha-D-mannose | intracellular | 2.7.7.13 | - | -